A KEGG organism pathway
Organism: Yersinia ruckeri Big Creek 74 (serotype O2) (Prokaryotes > Bacteria > Enterobacteria > Yersinia)
The steps and any description are KEGG's general ones. This genome's genes are matched to them by orthology.

Reactions
  1-Hydroxymethylnaphthalene => 1-Naphthaldehyde. 1-Hydroxymethylnaphthalene + NAD+ <=> 1-Naphthaldehyde + NADH + H+ (R06917, EC 1.1.1.1). Catalysed by S-(hydroxymethyl)glutathione dehydrogenase / alcohol dehydrogenase: UGYR_16010; acetaldehyde dehydrogenase / alcohol dehydrogenase: UGYR_01330.
  (2-Naphthyl)methanol => 2-Naphthaldehyde. (2-Naphthyl)methanol + NAD+ <=> 2-Naphthaldehyde + NADH + H+ (R06927, EC 1.1.1.1). Catalysed by S-(hydroxymethyl)glutathione dehydrogenase / alcohol dehydrogenase: UGYR_16010; acetaldehyde dehydrogenase / alcohol dehydrogenase: UGYR_01330.

This pathway is Naphthalene degradation - Yersinia ruckeri Big Creek 74 (serotype O2).
KEGG pathway yrb00626
Class: Metabolism > Xenobiotics biodegradation and metabolism
